One subsystem of results_no_weight_file (opencobra/cobratoolbox), a genome-scale metabolic model of Escherichia coli str. K-12 substr. MG1655: 3 reactions.
The model file names no subsystems; reactions are grouped by the subsystem or pathway that their identifiers have in BiGG, VMH, KEGG or MetaCyc, so a group may be only a fragment of its pathway.

- H+ + NADPH + gamma-Coniceine <=> NADP+ + Coniine in the cytosol. rxn12153, no gene assigned.
- H+ + NADPH + gamma-Coniceine <=> NADP+ + Coniine in the extracellular space. rxn12153, no gene assigned.
- H+ + NADPH + gamma-Coniceine <=> NADP+ + Coniine in the periplasm. rxn12153, no gene assigned.

Subsystem: gamma-coniciene and coniine biosynthesis